One subsystem of Path2Models BMID000000140248, a genome-scale metabolic model of Streptomyces coelicolor (strain ATCC BAA-471 / A3(2) / M145): 54 reactions and 58 genes.
The model assigns no subsystems; reactions are grouped by the KEGG pathway of their KEGG reaction, so a group may be only a fragment of its pathway. Arrows are two-way because the pipeline did not curate directions.

1. protoheme IX farnesyltransferase, EC 2.5.1.-
   H2O + heme b + Farnesyl diphosphate <=> diphosphate(3-) + ferroheme o  (intracellular)
   Genes: SCO1934

2. R07412
   ferroheme o <=> heme a  (intracellular)
   Genes: SCO1930

3. L-glutamate:tRNA(Glu) ligase (AMP-forming), EC 6.1.1.17, 6.1.1.24
   ATP + L-glutamate + tRNA(Glu) <=> diphosphate(3-) + AMP + L-glutamyl-tRNA(Glu)  (intracellular)
   Genes: SCO5547 or MetaCyc_SCO5547_MONOMER

4. L-glutamate-semialdehyde: NADP+ oxidoreductase(L-glutamyl-tRNA(Glu)-forming), EC 1.2.1.70
   H(+) + NADPH + L-glutamyl-tRNA(Glu) <=> (S)-4-amino-5-oxopentanoic acid zwitterion + NADP(+) + tRNA(Glu)  (intracellular)
   Genes: SCO3319 or MetaCyc_SCO3319_MONOMER

5. (S)-4-Amino-5-oxopentanoate 4,5-aminomutase, EC 5.4.3.8
   5-aminolevulinate <=> (S)-4-amino-5-oxopentanoic acid zwitterion  (intracellular)
   Genes: SCO0401 or SCO4469 or MetaCyc_SCO4469_MONOMER

6. R05812, EC 1.3.1.54
   H(+) + cobalt-precorrin-6A + NADPH <=> NADP(+) + cobalt-dihydro-precorrin 6  (intracellular)
   Genes: SCO3283

7. precorrin-6Y:NADP+ oxidoreductase, EC 1.3.1.54
   H(+) + H(+) + precorrin-6A + NADPH <=> NADP(+) + precorrin-6B  (intracellular)
   Genes: SCO3283

8. chlorophyllide-a:NADP+ oxidoreductase, EC 1.3.1.33, 1.3.1.75
   H(+) + NADPH + divinyl protochlorophyllide a <=> NADP(+) + monovinyl protochlorophyllide a  (intracellular)

9. Chlorophyllide-a:NADP+ 7,8-oxidoreductase, EC 1.3.1.33
   H(+) + NADPH + monovinyl protochlorophyllide a <=> NADP(+) + chlorophyllide a  (intracellular)

10. chlorophyllide-a:phytyl-diphosphate phytyltransferase, EC 2.5.1.62, 3.1.1.14
   H(+) + diphosphate(3-) + chlorophyll a <=> H(+) + chlorophyllide a + Phytyl diphosphate  (intracellular)

11. S-Adenosyl-L-methionine:1-precorrin-6Y C5,15-methyltransferase (C-12-decarboxylating), EC 2.1.1.132
   2 H(+) + CO(2) + precorrin-8X(7-) + 2 S-adenosyl-L-homocysteine <=> 2 S-adenosyl-L-methionine + precorrin-6B  (intracellular)
   Genes: SCO1555 or SCO1856 or MetaCyc_SCO1856_MONOMER

12. coproporphyrinogen-III:S-adenosyl-L-methionine oxidoreductase(decarboxylating), EC 1.3.99.22
   2 CO(2) + 2 5'-deoxyadenosine + protoporphyrinogen(2-) + 2 L-methionine zwitterion <=> 2 S-adenosyl-L-methionine + coproporphyrinogen III(4-)  (intracellular)
   Genes: SCO2559 or MetaCyc_SCO2559_MONOMER

13. S-adenosyl-L-methionine:uroporphyrin-III C-methyltransferase, EC 2.1.1.107
   H(+) + 2 S-adenosyl-L-homocysteine + dihydrosirohydrochlorin <=> 2 S-adenosyl-L-methionine + uroporphyrinogen III(8-)  (intracellular)
   Genes: SCO1553 or SCO3317

14. S-adenosyl-L-methionine:cobalt-factor-II C20-methyltransferase, EC 2.1.1.151
   H(+) + S-adenosyl-L-homocysteine + cobalt-factor III <=> S-adenosyl-L-methionine + cobalt-sirohydrochlorin  (intracellular)
   Genes: SCO1853

15. R05809, EC 2.1.1.131
   S-adenosyl-L-homocysteine + cobalt-precorrin 4 <=> S-adenosyl-L-methionine + cobalt-precorrin 3  (intracellular)
   Genes: SCO1857

16. cobalt-precorrin-4 methyltransferase, EC 2.1.1.133
   H(+) + S-adenosyl-L-homocysteine + cobalt-precorrin 5 <=> S-adenosyl-L-methionine + cobalt-precorrin 4  (intracellular)
   Genes: SCO1855

17. S-adenosyl-L-methionine:precorrin-4 C20-methyltransferase, EC 2.1.1.130
   H(+) + precorrin-3A(7-) + S-adenosyl-L-homocysteine <=> S-adenosyl-L-methionine + dihydrosirohydrochlorin  (intracellular)
   Genes: SCO1853

18. S-adenosyl-L-methionine:precorrin-3B C17-methyltransferase, EC 2.1.1.131
   2 H(+) + precorrin-4(8-) + S-adenosyl-L-homocysteine <=> precorrin-3B(7-) + S-adenosyl-L-methionine  (intracellular)
   Genes: SCO1857

19. S-adenosyl-L-methionine:precorrin-4 C11 methyltransferase, EC 2.1.1.133
   H(+) + precorrin-5(8-) + S-adenosyl-L-homocysteine <=> precorrin-4(8-) + S-adenosyl-L-methionine  (intracellular)
   Genes: SCO1855 or MetaCyc_SCO1855_MONOMER

20. R05219, EC 2.1.1.152
   2 H(+) + precorrin-6A + S-adenosyl-L-homocysteine + acetate <=> precorrin-5(8-) + S-adenosyl-L-methionine + H2O  (intracellular)
   Genes: SCO6971

21. S-adenosyl-L-methionine:magnesium-protoporphyrin-IX O-methyltransferase, EC 2.1.1.11
   S-adenosyl-L-homocysteine + magnesium-protoporphyrin IX 13-monomethyl ester <=> S-adenosyl-L-methionine + Mg-protoporphyrin  (intracellular)
   Genes: MetaCyc_SCO1849_MONOMER

22. Magnesium-protoporphyrin IX chelatase, EC 6.6.1.1
   H2O + ATP + Mg(2+) + Protoporphyrin <=> 3 H(+) + ADP + phosphate + Mg-protoporphyrin  (intracellular)
   Genes: SCO1850 or MetaCyc_SCO5278_MONOMER or MetaCyc_SCO5277_MONOMER or MetaCyc_SCO1850_MONOMER

23. S-Adenosyl-L-methionine:uroporphyrin-III C-methyltransferase, EC 1.3.1.76, 2.1.1.107
   H(+) + NADH(2-) + sirohydrochlorin <=> NAD(+) + dihydrosirohydrochlorin  (intracellular)
   Genes: SCO1553

24. sirohydrochlorin cobalt-lyase, EC 4.99.1.3
   H(+) + cobalt-sirohydrochlorin <=> Co(2+) + sirohydrochlorin  (intracellular)
   Genes: SCO1858

25. hydrogenobyrinic-acid-a,c-diamide:cobalt cobalt-ligase (ADP-forming), EC 6.6.1.2
   H2O + ATP + Co(2+) + hydrogenobyrinate a,c-diamide <=> 3 H(+) + ADP + phosphate + cob(II)yrinic acid a,c diamide(4-)  (intracellular)
   Genes: SCO1849

26. cobyrinate:L-glutamine amido-ligase (ADP-forming), EC 6.3.5.11
   2 H(+) + 2 ADP + 2 L-glutamate + 2 phosphate + cob(II)yrinic acid a,c diamide(4-) <=> cob(II)yrinate(6-) + 2 H2O + 2 ATP + 2 L-glutamine zwitterion  (intracellular)
   Genes: SCO1852

27. R05814, EC 5.4.1.2
   cob(II)yrinate(6-) <=> cobalt-precorrin-8X  (intracellular)
   Genes: SCO3282

28. R05224, EC 6.3.5.9
   2 H2O + 2 ATP + 2 L-glutamine zwitterion + hydrogenobyrinate <=> 2 H(+) + 2 ADP + 2 L-glutamate + 2 phosphate + hydrogenobyrinate a,c-diamide  (intracellular)
   Genes: SCO1852 or MetaCyc_SCO1852_MONOMER

29. R05225, EC 6.3.5.10
   4 H(+) + 4 ADP + adenosylcobyrate + 4 L-glutamate + 4 phosphate <=> adenosylcob(III)yrinate a,c-diamide + 4 H2O + 4 ATP + 4 L-glutamine zwitterion  (intracellular)
   Genes: SCO1848 or MetaCyc_SCO1848_MONOMER

30. ATP:cob(I)yrinic acid-a,c-diamide Cobeta-adenosyltransferase, EC 2.5.1.17
   H(+) + ATP + Cob(I)yrinate a,c diamide <=> adenosylcob(III)yrinate a,c-diamide + triphosphate(4-)  (intracellular)
   Genes: SCO1851

31. ATP:cobinamide Cobeta-adenosyltransferase, EC 2.5.1.17
   H(+) + cob(I)inamide + ATP <=> triphosphate(4-) + adenosylcobinamide  (intracellular)
   Genes: SCO1851 or MetaCyc_SCO1851_MONOMER

32. R05221, EC 2.7.1.156
   H(+) + ADP + adenosylcobinamide phosphate(1-) <=> ATP + adenosylcobinamide  (intracellular)
   Genes: SCO2173

33. R06558, EC 2.7.1.156
   H(+) + GTP + adenosylcobinamide <=> H(+) + GDP(2-) + adenosylcobinamide phosphate(1-)  (intracellular)
   Genes: SCO2173

34. R05222, EC 2.7.7.62
   H(+) + GTP + adenosylcobinamide phosphate(1-) <=> diphosphate(3-) + adenosylcobinamide-GDP  (intracellular)
   Genes: SCO2173 or MetaCyc_SCO2173_MONOMER

35. R05223, EC 2.7.8.26
   H(+) + GMP(3-) + adenosylcobalamin <=> adenosylcobinamide-GDP + alpha-ribazole  (intracellular)
   Genes: SCO2177 or MetaCyc_SCO2177_MONOMER

36. R04594, EC 3.1.3.73
   alpha-ribazole + phosphate <=> alpha-ribazole 5'-phosphate(2-) + H2O  (intracellular)

37. Nicotinate-nucleotide:dimethylbenzimidazole phospho-D-ribosyltransferase, EC 2.4.2.21
   H(+) + alpha-ribazole 5'-phosphate(2-) + nicotinate <=> 5,6-dimethylbenzimidazole + nicotinate beta-D-ribonucleotide  (intracellular)
   Genes: SCO1554 or SCO2175 or MetaCyc_SCO1554_MONOMER or MetaCyc_SCO2175_MONOMER

38. adenosylcobyric acid:(R)-1-aminopropan-2-yl phosphate ligase, EC 6.3.1.10
   H(+) + ADP + adenosylcobinamide phosphate(1-) + phosphate <=> (R)-1-ammoniopropan-2-yl phosphate(1-) + ATP + adenosylcobyrate  (intracellular)
   Genes: SCO1847

39. adenosylcobyric acid:(R)-1-aminopropan-2-ol ligase (ADP-forming), EC 6.3.1.10
   H(+) + adenosylcobinamide + ADP + phosphate <=> (2R)-2-hydroxypropylammonium + ATP + adenosylcobyrate  (intracellular)
   Genes: SCO1847

40. adenosylcobinamide amidohydrolase, EC 3.5.1.90
   H2O + adenosylcobinamide <=> (2R)-2-hydroxypropylammonium + adenosylcobyrate  (intracellular)
   Genes: SCO1847

41. ATP:cob(I)alamin Co-beta-adenosyltransferase, EC 2.5.1.17
   H(+) + ATP + cob(I)alamin <=> triphosphate(4-) + adenosylcobalamin  (intracellular)
   Genes: MetaCyc_SCO1851_MONOMER

42. S-Adenosyl-L-methionine:uroporphyrin-III C-methyltransferase, EC 4.99.1.4
   H(+) + 2 H(+) + siroheme <=> Fe(2+) + sirohydrochlorin  (intracellular)
   Genes: SCO1553

43. protoheme ferro-lyase (protoporphyrin-forming), EC 4.99.1.1
   2 H(+) + heme b <=> Fe(2+) + Protoporphyrin  (intracellular)
   Genes: SCO5859 or MetaCyc_SCO5859_MONOMER

44. protoporphyrinogen-IX:oxygen oxidoreductase, EC 1.3.3.4
   3 hydrogen peroxide + Protoporphyrin <=> protoporphyrinogen(2-) + 3 dioxygen  (intracellular)
   Genes: SCO6041 or MetaCyc_SCO6041_MONOMER

45. Hemoglobin:oxygen oxidoreductase (alpha-methylene-oxydizing, hydroxylating), EC 1.14.99.3
   Fe(3+) + 3 H2O + carbon monoxide(1+) + biliverdin(2-) + FAD + globin <=> FADH2 + 3 dioxygen + hemoglobin  (intracellular)
   Genes: SCO2267

46. Coproporphyrinogen:oxygen oxidoreductase(decarboxylating), EC 1.3.3.3
   2 H(+) + dioxygen + coproporphyrinogen III(4-) <=> 2 CO(2) + 2 H2O + protoporphyrinogen(2-)  (intracellular)
   Genes: SCO2559 or MetaCyc_SCO2559_MONOMER

47. Uroporphyrinogen-III carboxy-lyase, EC 4.1.1.37
   4 H(+) + uroporphyrinogen III(8-) <=> 4 CO(2) + coproporphyrinogen III(4-)  (intracellular)
   Genes: SCO6031 or MetaCyc_SCO6031_MONOMER

48. Uroporphyrinogen I carboxy-lyase, EC 4.1.1.37
   4 H(+) + uroporphyrinogen I <=> 4 CO(2) + coproporphyrinogen I  (intracellular)
   Genes: SCO6031

49. protoporphyrinogen IX:menaquinone oxidoreductase, EC 1.3.5.3
   Protoporphyrin + 3 Menaquinol <=> protoporphyrinogen(2-) + 3 Menaquinone  (intracellular)
   Genes: SCO6041

50. Hydroxymethylbilane hydro-lyase(cyclizing), EC 4.2.1.75
   H2O + uroporphyrinogen III(8-) <=> preuroporphyrinogen(8-)  (intracellular)
   Genes: SCO2958 or SCO3317

51. porphobilinogen:(4-[2-carboxyethyl]-3-[carboxymethyl]pyrrol-2-yl)methyltransferase (hydrolysing), EC 2.5.1.61, 4.2.1.24, 4.3.1.8
   H2O + 4 porphobilinogen(1-) <=> 4 NH4(+) + preuroporphyrinogen(8-)  (intracellular)
   Genes: SCO3318 or SCO7343

52. 5-aminolevulinate hydro-lyase (adding 5-aminolevulinate and cyclizing; porphobilinogen-forming), EC 4.2.1.24
   H(+) + 2 H2O + porphobilinogen(1-) <=> 2 5-aminolevulinate  (intracellular)
   Genes: SCO3311 or MetaCyc_SCO3311_MONOMER

53. Precorrin 8X 11,12-methylmutase, EC 5.4.1.2
   H(+) + precorrin-8X(7-) <=> hydrogenobyrinate  (intracellular)
   Genes: SCO3282 or MetaCyc_SCO3282_MONOMER

54. cobalt-precorrin 5A acylhydrolase, EC 3.7.1.12
   H(+) + acetaldehyde + Cobalt-precorrin 5B <=> 2 H(+) + H2O + cobalt-precorrin 5  (intracellular)
   Genes: SCO1857

Subsystem: Porphyrin and chlorophyll metabolism